A KEGG organism pathway
Organism: Novosphingobium sp. P6W (Prokaryotes > Bacteria > Alphaproteobacteria > Novosphingobium)
Projected from a reference pathway through KEGG orthologs, so not all of it need apply to this organism.

Reaction sequence 1:
Step 1: D-Fructose 6-phosphate + D-Glyceraldehyde 3-phosphate <=> D-Erythrose 4-phosphate + D-Xylulose 5-phosphate (R01067, EC 2.2.1.1). Catalysed by transketolase: tkt (TQ38_007685).
Step 2: D-Erythrose 4-phosphate + D-Fructose 6-phosphate <=> Sedoheptulose 7-phosphate + D-Glyceraldehyde 3-phosphate. Sedoheptulose 7-phosphate + D-Glyceraldehyde 3-phosphate <=> D-Erythrose 4-phosphate + D-Fructose 6-phosphate (R08575, EC 2.2.1.2). Catalysed by transaldolase: fsa (TQ38_008000).
Step 3: Sedoheptulose 7-phosphate + D-Glyceraldehyde 3-phosphate <=> D-Ribose 5-phosphate + D-Xylulose 5-phosphate (R01641, EC 2.2.1.1). Catalysed by transketolase: tkt.
Step 4: D-Xylulose 5-phosphate <=> D-Ribulose 5-phosphate. D-Ribulose 5-phosphate <=> D-Xylulose 5-phosphate (R01529, EC 5.1.3.1). Catalysed by ribulose-phosphate 3-epimerase: TQ38_016450.
Step 5: D-Ribulose 5-phosphate <=> D-Ribose 5-phosphate. D-Ribose 5-phosphate <=> D-Ribulose 5-phosphate (R01056, EC 5.3.1.6). Catalysed by ribose 5-phosphate isomerase B: rpiB (TQ38_010070).

Reaction sequence 2:
Step 1: beta-D-Glucose 6-phosphate => D-Glucono-1,5-lactone 6-phosphate. beta-D-Glucose 6-phosphate + NADP+ <=> D-Glucono-1,5-lactone 6-phosphate + NADPH + H+ (R02736, EC 1.1.1.363, 1.1.1.49). Catalysed by glucose-6-phosphate 1-dehydrogenase: zwf (TQ38_014100).
Step 2: D-Glucono-1,5-lactone 6-phosphate => 6-Phospho-D-gluconate. D-Glucono-1,5-lactone 6-phosphate + H2O <=> 6-Phospho-D-gluconate (R02035, EC 3.1.1.31). Catalysed by 6-phosphogluconolactonase: TQ38_003630.
Step 3: 6-Phospho-D-gluconate => 2-Dehydro-3-deoxy-6-phospho-D-gluconate. 6-Phospho-D-gluconate <=> 2-Dehydro-3-deoxy-6-phospho-D-gluconate + H2O (R02036, EC 4.2.1.12). Catalysed by phosphogluconate dehydratase: TQ38_014105.
Step 4: 2-Dehydro-3-deoxy-6-phospho-D-gluconate <=> D-Glyceraldehyde 3-phosphate + Pyruvate (R05605, EC 4.1.2.14). Catalysed by 2-dehydro-3-deoxyphosphogluconate aldolase / (4S)-4-hydroxy-2-oxoglutarate aldolase: TQ38_014115.

Reaction sequence 3 (genes listed for only part of it):
Step 1: beta-D-Glucose 6-phosphate => D-Glucono-1,5-lactone 6-phosphate. Reaction R02736 (zwf), as in step 1 of reaction sequence 2. Alternatively: beta-D-Glucose 6-phosphate + NAD+ <=> D-Glucono-1,5-lactone 6-phosphate + NADH + H+ (R10907, EC 1.1.1.363). Catalysed by glucose-6-phosphate 1-dehydrogenase: zwf.
Step 2: D-Glucono-1,5-lactone 6-phosphate => 6-Phospho-D-gluconate. Reaction R02035 (TQ38_003630), as in step 2 of reaction sequence 2.
Step 3: 6-Phospho-D-gluconate => D-Ribulose 5-phosphate. Reaction R01528 or R10221. No gene is listed for this step.
Step 4: D-Ribulose 5-phosphate <=> D-Xylulose 5-phosphate. Reaction R01529 (TQ38_016450), as in step 4 of reaction sequence 1.
Step 5: From the product of step 3: D-Ribulose 5-phosphate <=> D-Ribose 5-phosphate. Reaction R01056 (rpiB), as in step 5 of reaction sequence 1.
Step 6: D-Ribose 5-phosphate + D-Xylulose 5-phosphate <=> Sedoheptulose 7-phosphate + D-Glyceraldehyde 3-phosphate. Reaction R01641 (tkt), as in step 3 of reaction sequence 1.
Step 7: Sedoheptulose 7-phosphate + D-Glyceraldehyde 3-phosphate <=> D-Erythrose 4-phosphate + D-Fructose 6-phosphate. Reaction R08575 (fsa), as in step 2 of reaction sequence 1.
Step 8: D-Erythrose 4-phosphate + D-Xylulose 5-phosphate <=> D-Fructose 6-phosphate + D-Glyceraldehyde 3-phosphate. Reaction R01067 (tkt), as in step 1 of reaction sequence 1.
Step 9: D-Fructose 6-phosphate <=> alpha-D-Glucose 6-phosphate. alpha-D-Glucose 6-phosphate <=> D-Fructose 6-phosphate (R13199, EC 5.3.1.9). Catalysed by glucose-6-phosphate isomerase: TQ38_011200.
Step 10: alpha-D-Glucose 6-phosphate <=> beta-D-Glucose 6-phosphate (R02739, EC 5.3.1.9). Catalysed by glucose-6-phosphate isomerase: TQ38_011200.

Further reactions:
D-Fructose 1,6-bisphosphate <=> D-Glyceraldehyde 3-phosphate. D-Fructose 1,6-bisphosphate <=> Glycerone phosphate + D-Glyceraldehyde 3-phosphate (R01068, EC 4.1.2.13). Catalysed by fructose-bisphosphate aldolase, class I: TQ38_007705.
D-Ribose 5-phosphate <=> 5-Phospho-alpha-D-ribose 1-diphosphate. ATP + D-Ribose 5-phosphate <=> AMP + 5-Phospho-alpha-D-ribose 1-diphosphate (R01049, EC 2.7.6.1). Catalysed by ribose-phosphate pyrophosphokinase: TQ38_016165.
2-Dehydro-3-deoxy-D-gluconate => 2-Dehydro-3-deoxy-6-phospho-D-gluconate. ATP + 2-Dehydro-3-deoxy-D-gluconate <=> ADP + 2-Dehydro-3-deoxy-6-phospho-D-gluconate (R01541, EC 2.7.1.45). Catalysed by 2-dehydro-3-deoxygluconokinase: TQ38_023910, TQ38_024175.
D-Fructose 1,6-bisphosphate => D-Fructose 6-phosphate. D-Fructose 1,6-bisphosphate + H2O <=> D-Fructose 6-phosphate + Orthophosphate (R00762, EC 3.1.3.11). Catalysed by fructose-1,6-bisphosphatase I: TQ38_024055; fructose-1,6-bisphosphatase II / sedoheptulose-1,7-bisphosphatase: glpX (TQ38_016160).
alpha-D-Glucose 6-phosphate <=> beta-D-Fructose 6-phosphate (R02740, EC 5.3.1.9). Catalysed by glucose-6-phosphate isomerase: TQ38_011200.
D-Ribose <=> D-Ribose 5-phosphate. ATP + D-Ribose <=> ADP + D-Ribose 5-phosphate (R01051, EC 2.7.1.15). Catalysed by ribokinase: TQ38_022415.
alpha-D-Ribose 1-phosphate <=> D-Ribose 5-phosphate (R01057, EC 5.4.2.2). Catalysed by phosphoglucomutase: TQ38_011385.
Deoxyribose <=> 2-Deoxy-D-ribose 5-phosphate. 2-Deoxy-D-ribose 5-phosphate + ADP <=> Deoxyribose + ATP (R02750, EC 2.7.1.15). Catalysed by ribokinase: TQ38_022415.
D-Glucose => D-Glucono-1,5-lactone. D-Glucose + Ubiquinone <=> D-Glucono-1,5-lactone + Ubiquinol (R06620, EC 1.1.5.2). Catalysed by quinoprotein glucose dehydrogenase: TQ38_016865, TQ38_024885.

Compounds on the reference map, across all species:
Pyruvate; D-Glucose; D-Fructose 6-phosphate; D-Ribose 5-phosphate; D-Glyceraldehyde 3-phosphate; 5-Phospho-alpha-D-ribose 1-diphosphate; D-Ribose; 3-Phospho-D-glycerate; D-Glucono-1,5-lactone; D-Ribulose 5-phosphate; 2-Dehydro-3-deoxy-D-gluconate; beta-D-Glucose; D-Xylulose 5-phosphate; D-Gluconic acid; D-Glycerate; D-Erythrose 4-phosphate; 6-Phospho-D-gluconate; D-Fructose 1,6-bisphosphate; D-Glyceraldehyde; alpha-D-Ribose 1-phosphate; 2-Phospho-D-glycerate; alpha-D-Glucose 6-phosphate; 2-Deoxy-D-ribose 1-phosphate; 2-Deoxy-D-ribose 5-phosphate; D-Ribose 1,5-bisphosphate; beta-D-Glucose 6-phosphate; D-Ribulose 1,5-bisphosphate; 6-Phospho-2-dehydro-D-gluconate; D-Glucono-1,5-lactone 6-phosphate; Deoxyribose; Sedoheptulose; 2-Amino-2-deoxy-D-gluconate; 2-Dehydro-3-deoxy-6-phospho-D-gluconate; Sedoheptulose 7-phosphate; D-arabino-Hex-3-ulose 6-phosphate; 2-Keto-D-gluconic acid; D-Glucosaminate-6-phosphate

This pathway is Pentose phosphate pathway - Novosphingobium sp. P6W.
KEGG pathway nov00030
Class: Metabolism > Carbohydrate metabolism

The pentose phosphate pathway is a process of glucose turnover that produces NADPH as reducing equivalents and pentoses as essential parts of nucleotides. There are two different phases in the pathway. One is irreversible oxidative phase in which glucose-6P is converted to ribulose-5P by oxidative decarboxylation, and NADPH is generated. The other is reversible non-oxidative phase in which phosphorylated sugars are interconverted to generate xylulose-5P, ribulose-5P, and ribose-5P. Phosphoribosyl pyrophosphate (PRPP) formed from ribose-5P is an activated compound used in the biosynthesis of histidine and purine/pyrimidine nucleotides. This pathway map also shows the Entner-Doudoroff pathway where 6-P-gluconate is dehydrated and then cleaved into pyruvate and glyceraldehyde-3P.

Modules complete in this genome:
Glucuronate degradation, glucuronate => pyruvate + glyceraldehyde-3P (M00061)
PRPP biosynthesis, ribose-5P => PRPP (M00005)
Pentose phosphate pathway, non-oxidative phase, fructose-6P => ribose-5P (M00007)
Entner-Doudoroff pathway, glucose-6P => glyceraldehyde-3P + pyruvate (M00008)

Related pathways:
Glycolysis / Gluconeogenesis; Pentose and glucuronate interconversions; Galactose metabolism; Purine metabolism; Pyrimidine metabolism; Histidine metabolism; Glyoxylate and dicarboxylate metabolism; Vitamin B6 metabolism
